Metabolic pathways - Clostridium beijerinckii ATCC 35702 (part 6 of 7)
KEGG pathway cbz01100
Organism: Clostridium beijerinckii ATCC 35702 (Prokaryotes > Bacteria > Clostridia > Clostridium)
Projected from a reference pathway through KEGG orthologs, so not all of it need apply to this organism.

Further reactions
UMP <=> Uridine. dUTP + Uridine <=> dUDP + UMP (R02332). Catalysed by uridine kinase: Cbs_1559, Cbs_2856, Cbs_4512.
Thiamin diphosphate <=> Thiamin monophosphate. Thiamin diphosphate + H2O <=> Thiamin monophosphate + Orthophosphate (R00615, EC 3.6.1.-). Catalysed by ribosome biogenesis GTPase / thiamine phosphate phosphatase: Cbs_1152.
Thiamin diphosphate <=> Thiamin triphosphate. Thiamin diphosphate + ADP <=> Thiamin triphosphate + AMP (R11319, EC 2.7.4.3). Catalysed by adenylate kinase: adk.
myo-Inositol <=> 2,4,6/3,5-Pentahydroxycyclohexanone. myo-Inositol + NAD+ <=> 2,4,6/3,5-Pentahydroxycyclohexanone + NADH + H+ (R01183, EC 1.1.1.18). Catalysed by myo-inositol 2-dehydrogenase / D-chiro-inositol 1-dehydrogenase: Cbs_4547.
2,4,6/3,5-Pentahydroxycyclohexanone <=> 3D-3,5/4-Trihydroxycyclohexane-1,2-dione. 2,4,6/3,5-Pentahydroxycyclohexanone <=> 3D-3,5/4-Trihydroxycyclohexane-1,2-dione + H2O (R02782, EC 4.2.1.44). Catalysed by inosose dehydratase: Cbs_4546.
3D-3,5/4-Trihydroxycyclohexane-1,2-dione <=> 5-Deoxy-D-glucuronate. 3D-3,5/4-Trihydroxycyclohexane-1,2-dione + H2O <=> 5-Deoxy-D-glucuronate (R08603, EC 3.7.1.22). Catalysed by 3D-(3,5/4)-trihydroxycyclohexane-1,2-dione acylhydrolase (decyclizing): Cbs_4548.
5-Deoxy-D-glucuronate <=> 2-Deoxy-5-keto-D-gluconic acid (R08503, EC 5.3.1.30). Catalysed by 5-deoxy-glucuronate isomerase: Cbs_4549.
2-Polyprenyl-6-methoxy-1,4-benzoquinone <=> 2-Polyprenyl-3-methyl-6-methoxy-1,4-benzoquinone. 2-Polyprenyl-6-methoxy-1,4-benzoquinone + S-Adenosyl-L-methionine <=> 2-Polyprenyl-3-methyl-6-methoxy-1,4-benzoquinone + S-Adenosyl-L-homocysteine (R08774). Catalysed by demethylmenaquinone methyltransferase / 2-methoxy-6-polyprenyl-1,4-benzoquinol methylase: Cbs_2963.
meso-2,6-Diaminoheptanedioate <=> UDP-N-acetylmuramoyl-L-alanyl-gamma-D-glutamyl-meso-2,6-diaminopimelate. ATP + UDP-N-acetylmuramoyl-L-alanyl-D-glutamate + meso-2,6-Diaminoheptanedioate <=> ADP + Orthophosphate + UDP-N-acetylmuramoyl-L-alanyl-gamma-D-glutamyl-meso-2,6-diaminopimelate (R02788, EC 6.3.2.13). Catalysed by UDP-N-acetylmuramoyl-L-alanyl-D-glutamate--2,6-diaminopimelate ligase: murE1 (Cbs_1308), murE2 (Cbs_1580).
UDP-N-acetylmuramoyl-L-alanyl-gamma-D-glutamyl-meso-2,6-diaminopimelate <=> UDP-N-acetylmuramoyl-L-alanyl-D-glutamyl-6-carboxy-L-lysyl-D-alanyl-D-alanine. ATP + UDP-N-acetylmuramoyl-L-alanyl-gamma-D-glutamyl-meso-2,6-diaminopimelate + D-Alanyl-D-alanine <=> ADP + Orthophosphate + UDP-N-acetylmuramoyl-L-alanyl-D-glutamyl-6-carboxy-L-lysyl-D-alanyl-D-alanine (R04617, EC 6.3.2.10). Catalysed by UDP-N-acetylmuramoyl-tripeptide--D-alanyl-D-alanine ligase: Cbs_1581.
UDP-N-acetylmuramoyl-L-alanyl-D-glutamyl-6-carboxy-L-lysyl-D-alanyl-D-alanine <=> Undecaprenyl-diphospho-N-acetylmuramoyl-L-alanyl-D-glutamyl-meso-2,6-diaminopimeloyl-D-alanyl-D-alanine. UDP-N-acetylmuramoyl-L-alanyl-D-glutamyl-6-carboxy-L-lysyl-D-alanyl-D-alanine + di-trans,poly-cis-Undecaprenyl phosphate <=> UMP + Undecaprenyl-diphospho-N-acetylmuramoyl-L-alanyl-D-glutamyl-meso-2,6-diaminopimeloyl-D-alanyl-D-alanine (R05630, EC 2.7.8.13). Catalysed by phospho-N-acetylmuramoyl-pentapeptide-transferase: mraY (Cbs_1582).
Undecaprenyl-diphospho-N-acetylmuramoyl-L-alanyl-D-glutamyl-meso-2,6-diaminopimeloyl-D-alanyl-D-alanine <=> Undecaprenyl-diphospho-N-acetylmuramoyl-(N-acetylglucosamine)-L-alanyl-D-glutamyl-meso-2,6-diaminopimeloyl-D-alanyl-D-alanine. Undecaprenyl-diphospho-N-acetylmuramoyl-L-alanyl-D-glutamyl-meso-2,6-diaminopimeloyl-D-alanyl-D-alanine + UDP-N-acetyl-alpha-D-glucosamine <=> Undecaprenyl-diphospho-N-acetylmuramoyl-(N-acetylglucosamine)-L-alanyl-D-glutamyl-meso-2,6-diaminopimeloyl-D-alanyl-D-alanine + UDP (R05032, EC 2.4.1.227). Catalysed by UDP-N-acetylglucosamine--N-acetylmuramyl-(pentapeptide) pyrophosphoryl-undecaprenol N-acetylglucosamine transferase: murG (Cbs_4320).
Sucrose <=> D-Glucose + D-Fructose. Sucrose + H2O <=> D-Fructose + D-Glucose (R00801, EC 3.2.1.10, 3.2.1.20, 3.2.1.26). Catalysed by oligo-1,6-glucosidase: Cbs_1444; alpha-glucosidase: Cbs_1443, Cbs_4653, Cbs_4655; beta-fructofuranosidase: Cbs_3773, Cbs_3877, Cbs_5010.
alpha,alpha'-Trehalose 6-phosphate <=> D-Glucose. H2O + alpha,alpha'-Trehalose 6-phosphate <=> D-Glucose + D-Glucose 6-phosphate (R00837, EC 3.2.1.122, 3.2.1.93). Catalysed by trehalose-6-phosphate hydrolase: Cbs_2321; maltose-6'-phosphate glucosidase: Cbs_4704, Cbs_4805, Cbs_5018.
Cellobiose <=> D-Glucose. Cellobiose + H2O <=> 2 D-Glucose (R00306, EC 3.2.1.21). Catalysed by beta-glucosidase: Cbs_3765, Cbs_3771, Cbs_3868, Cbs_4022, Cbs_4674, Cbs_4974; beta-glucosidase: Cbs_3814.
Cellodextrin <=> Cellobiose. Cellodextrin + (n-2) H2O <=> (n-2) D-Glucose + Cellobiose (R02887, EC 3.2.1.21). Catalysed by beta-glucosidase: Cbs_3765, Cbs_3771, Cbs_3868, Cbs_4022, Cbs_4674, Cbs_4974; beta-glucosidase: Cbs_3814.
beta-D-Glucoside <=> D-Glucose. beta-D-Glucoside + H2O <=> D-Glucose + ROH (R03527, EC 3.2.1.21). Catalysed by beta-glucosidase: Cbs_3765, Cbs_3771, Cbs_3868, Cbs_4022, Cbs_4674, Cbs_4974; beta-glucosidase: Cbs_3814.
D-Glucuronolactone <=> D-Glucarate. D-Glucuronolactone + NAD+ + 2 H2O <=> D-Glucarate + NADH + H+ (R02957, EC 1.2.1.3). Catalysed by aldehyde dehydrogenase (NAD+): Cbs_0727, Cbs_0729, Cbs_1953.
L-Xylulose <=> L-Xylulose 1-phosphate. ATP + L-Xylulose <=> ADP + L-Xylulose 1-phosphate (R01902, EC 2.7.1.5). Catalysed by rhamnulokinase: Cbs_0445.
L-Xylulose 1-phosphate <=> Glycolaldehyde. L-Xylulose 1-phosphate <=> Glycerone phosphate + Glycolaldehyde (R01785, EC 4.1.2.19). Catalysed by rhamnulose-1-phosphate aldolase: Cbs_0454.
L-Arabinose <=> L-Ribulose (R01761, EC 5.3.1.4). Catalysed by L-arabinose isomerase: Cbs_4457.
O-Succinyl-L-homoserine <=> 2-Oxobutanoate. O-Succinyl-L-homoserine + H2O <=> 2-Oxobutanoate + Succinate + Ammonia (R00999, EC 2.5.1.48). Catalysed by cystathionine gamma-synthase: Cbs_0239.
O-Succinyl-L-homoserine <=> L-Homocysteine. O-Succinyl-L-homoserine + Hydrogen sulfide <=> L-Homocysteine + Succinate (R01288, EC 2.5.1.48). Catalysed by cystathionine gamma-synthase: Cbs_0239.
Indole-3-acetaldehyde <=> Indole-3-acetate. Indole-3-acetaldehyde + NAD+ + H2O <=> Indole-3-acetate + NADH + H+ (R02678, EC 1.2.1.3). Catalysed by aldehyde dehydrogenase (NAD+): Cbs_0727, Cbs_0729, Cbs_1953.
Nicotinate D-ribonucleotide <=> Nicotinate. Nicotinate D-ribonucleotide + Diphosphate + ADP + Orthophosphate <=> Nicotinate + 5-Phospho-alpha-D-ribose 1-diphosphate + ATP + H2O + H+ (R01724, EC 6.3.4.21). Catalysed by nicotinate phosphoribosyltransferase: Cbs_1338.
Nicotinate <=> Nicotinamide. Nicotinamide + H2O <=> Nicotinate + Ammonia (R01268, EC 3.5.1.19). Catalysed by nicotinamidase/pyrazinamidase: Cbs_2077.
Nicotinate D-ribonucleotide <=> Deamino-NAD+. Deamino-NAD+ + H2O <=> AMP + Nicotinate D-ribonucleotide (R03004, EC 3.6.1.22). Catalysed by NAD+ diphosphatase: Cbs_3282.
Nicotinate D-ribonucleotide <=> Nicotinate D-ribonucleoside. Nicotinate D-ribonucleotide + H2O <=> Nicotinate D-ribonucleoside + Orthophosphate (R03346, EC 3.1.3.5). Catalysed by 5'/3'-nucleotidase: Cbs_1007; 2',3'-cyclic-nucleotide 2'-phosphodiesterase / 3'-nucleotidase / 5'-nucleotidase: Cbs_0635.
Nicotinate D-ribonucleoside <=> Nicotinate. Nicotinate D-ribonucleoside + Orthophosphate <=> Nicotinate + alpha-D-Ribose 1-phosphate + H+ (R02295, EC 2.4.2.1). Catalysed by purine-nucleoside phosphorylase: deoD1, deoD2.
NAD+ <=> NADP+. ATP + NAD+ <=> ADP + NADP+ (R00104, EC 2.7.1.23). Catalysed by NAD+ kinase: Cbs_1708.
NAD+ <=> Nicotinamide. NAD+ + Histone N6-acetyl-L-lysine + H2O <=> Nicotinamide + Histone-L-lysine + O-Acetyl-ADP-ribose + H+ (R10633, EC 2.3.1.286). Catalysed by NAD-dependent protein deacetylase/lipoamidase: Cbs_4893.
NAD+ <=> Nicotinamide. NAD+ + Protein N6-acetyl-L-lysine + H2O <=> Nicotinamide + Protein lysine + O-Acetyl-ADP-ribose + H+ (R10634, EC 2.3.1.286). Catalysed by NAD-dependent protein deacetylase/lipoamidase: Cbs_4893.
dGDP <=> dGTP. dGTP + Pyruvate <=> dGDP + Phosphoenolpyruvate (R01858, EC 2.7.1.40). Catalysed by pyruvate kinase: Cbs_0485, Cbs_1412, Cbs_4851.
dGDP <=> dGMP. ATP + dGMP <=> ADP + dGDP (R02090, EC 2.7.4.8). Catalysed by guanylate kinase: gmk.
dCDP <=> dCMP. ATP + dCMP <=> ADP + dCDP (R01665, EC 2.7.4.25). Catalysed by CMP/dCMP kinase: cmk.
L-Alanine <=> L-Aspartate. L-Aspartate <=> L-Alanine + CO2 (R00397, EC 4.1.1.12). Catalysed by aspartate 4-decarboxylase: Cbs_1924.
L-Alanine <=> D-Alanine (R00401, EC 5.1.1.1). Catalysed by alanine racemase: Cbs_2758, alr (Cbs_4113).
L-Arginine <=> D-Arginine (R00567, EC 5.1.1.10). Catalysed by amino-acid racemase: Cbs_3176.
D-Arginine <=> 5-Guanidino-2-oxopentanoate. D-Arginine + 2-Oxo acid <=> 5-Guanidino-2-oxopentanoate + D-Amino acid (R02924, EC 2.6.1.21). Catalysed by D-alanine transaminase: Cbs_2762.
Indole <=> L-Tryptophan. L-Serine + Indole <=> L-Tryptophan + H2O (R00674, EC 4.2.1.20). Catalysed by tryptophan synthase alpha chain: Cbs_1755; tryptophan synthase beta chain: Cbs_1754.
Pyridoxamine phosphate <=> Pyridoxamine. ATP + Pyridoxamine <=> ADP + Pyridoxamine phosphate (R02493, EC 2.7.1.35). Catalysed by pyridoxine kinase: Cbs_1841.
2-Dehydro-3-deoxy-D-gluconate <=> (4S)-4,6-Dihydroxy-2,5-dioxohexanoate. 2-Dehydro-3-deoxy-D-gluconate + NAD+ <=> (4S)-4,6-Dihydroxy-2,5-dioxohexanoate + NADH + H+ (R01542, EC 1.1.1.127). Catalysed by 2-dehydro-3-deoxy-D-gluconate 5-dehydrogenase: Cbs_0448, Cbs_0460.
O-Phospho-L-serine <=> L-Cysteine. O-Phospho-L-serine + Hydrogen sulfide <=> L-Cysteine + Orthophosphate (R07274, EC 2.5.1.47). Catalysed by cysteine synthase: Cbs_0577, Cbs_0630.
Thiamine <=> 5-(2-Hydroxyethyl)-4-methylthiazole + 4-Amino-5-hydroxymethyl-2-methylpyrimidine. Thiamine + H2O <=> 4-Amino-5-hydroxymethyl-2-methylpyrimidine + 5-(2-Hydroxyethyl)-4-methylthiazole + H+ (R02133, EC 3.5.99.2). Catalysed by thiaminase (transcriptional activator TenA): Cbs_2088.
4-Amino-5-aminomethyl-2-methylpyrimidine <=> 4-Amino-5-hydroxymethyl-2-methylpyrimidine. 4-Amino-5-aminomethyl-2-methylpyrimidine + H2O <=> 4-Amino-5-hydroxymethyl-2-methylpyrimidine + Ammonia (R09993, EC 3.5.99.2). Catalysed by thiaminase (transcriptional activator TenA): Cbs_2088.
Tryptamine <=> Indole-3-acetaldehyde. Tryptamine + H2O + Oxygen <=> Indole-3-acetaldehyde + Ammonia + Hydrogen peroxide (R02173, EC 1.4.3.4). Catalysed by monoamine oxidase: Cbs_2598, Cbs_4105.
Thymine <=> Thymidine. Thymidine + Orthophosphate <=> Thymine + 2-Deoxy-D-ribose 1-phosphate (R01570, EC 2.4.2.2). Catalysed by purine/pyrimidine-nucleoside phosphorylase: Cbs_1793.
Thymidine <=> dTMP. ATP + Thymidine <=> ADP + dTMP (R01567, EC 2.7.1.21). Catalysed by thymidine kinase: Cbs_0402.
dTTP <=> dTMP. dTTP + H2O <=> dTMP + Diphosphate (R11323, EC 3.6.1.-). Catalysed by nucleoside triphosphate pyrophosphatase: Cbs_0489.
Thymidine <=> dTMP. dTMP + H2O <=> Thymidine + Orthophosphate (R01569, EC 3.1.3.5). Catalysed by 5'/3'-nucleotidase: Cbs_1007; 2',3'-cyclic-nucleotide 2'-phosphodiesterase / 3'-nucleotidase / 5'-nucleotidase: Cbs_0635.
Biotin <=> Biotinyl-5'-AMP. ATP + Biotin <=> Diphosphate + Biotinyl-5'-AMP (R01074, EC 6.3.4.15). Catalysed by BirA family transcriptional regulator, biotin operon repressor / biotin---[acetyl-CoA-carboxylase] ligase: Cbs_1015.
Biotinyl-5'-AMP <=> Holo-[carboxylase]. Biotinyl-5'-AMP + Apo-[carboxylase] <=> AMP + Holo-[carboxylase] (R05145, EC 6.3.4.15). Catalysed by BirA family transcriptional regulator, biotin operon repressor / biotin---[acetyl-CoA-carboxylase] ligase: Cbs_1015.
HCO3- <=> CO2. HCO3- + H+ <=> CO2 + H2O (R10092, EC 4.2.1.1). Catalysed by carbonic anhydrase: Cbs_4425.
Starch <=> Dextrin. Starch <=> Dextrin + Maltose (R02112, EC 3.2.1.1, 3.2.1.133). Catalysed by alpha-amylase: Cbs_0664; cyclomaltodextrinase / maltogenic alpha-amylase / neopullulanase: Cbs_4136, Cbs_4906.
Cyclomaltodextrin <=> Maltodextrin. Cyclomaltodextrin + H2O <=> Maltodextrin (R03122, EC 3.2.1.54). Catalysed by cyclomaltodextrinase / maltogenic alpha-amylase / neopullulanase: Cbs_4136, Cbs_4906.
Maltodextrin <=> Maltose. Maltodextrin + H2O <=> Maltose (R11262, EC 3.2.1.1, 3.2.1.133). Catalysed by alpha-amylase: Cbs_0664; cyclomaltodextrinase / maltogenic alpha-amylase / neopullulanase: Cbs_4136, Cbs_4906.
Maltose <=> D-Glucose. Maltose + H2O <=> 2 D-Glucose (R00028, EC 3.2.1.20). Catalysed by alpha-glucosidase: Cbs_1443, Cbs_4653, Cbs_4655.
Maltose <=> D-Glucose. Amylose + n D-Glucose <=> n Maltose (R05196, EC 2.4.1.25). Catalysed by 4-alpha-glucanotransferase: Cbs_0233, Cbs_0864.
Tetrahydrobiopterin <=> 7,8-Dihydrobiopterin. Tetrahydrobiopterin + NADP+ <=> 7,8-Dihydrobiopterin + NADPH + H+ (R11765, EC 1.5.1.3). Catalysed by dihydrofolate reductase: Cbs_4953.
Naringenin <=> Naringenin 7-O-beta-D-glucoside. Naringenin 7-O-beta-D-glucoside + H2O <=> Naringenin + beta-D-Glucose (R13081, EC 3.2.1.21). Catalysed by beta-glucosidase: Cbs_3765, Cbs_3771, Cbs_3868, Cbs_4022, Cbs_4674, Cbs_4974; beta-glucosidase: Cbs_3814.
Tyramine <=> 4-Hydroxyphenylacetaldehyde. Tyramine + H2O + Oxygen <=> 4-Hydroxyphenylacetaldehyde + Ammonia + Hydrogen peroxide (R02382, EC 1.4.3.4). Catalysed by monoamine oxidase: Cbs_2598, Cbs_4105.
(S)-4-Hydroxymandelonitrile <=> Dhurrin. Dhurrin + H2O <=> (S)-4-Hydroxymandelonitrile + beta-D-Glucose (R10035, EC 3.2.1.21). Catalysed by beta-glucosidase: Cbs_3765, Cbs_3771, Cbs_3868, Cbs_4022, Cbs_4674, Cbs_4974; beta-glucosidase: Cbs_3814.
N-Acylsphingosine <=> Glucosylceramide. Glucosylceramide + H2O <=> D-Glucose + N-Acylsphingosine (R01498, EC 3.2.1.45). Catalysed by glucosylceramidase: Cbs_4675.
Reduced FMN <=> FMN. Reduced FMN + NADP+ <=> FMN + NADPH + H+ (R05706, EC 1.5.1.39). Catalysed by FMN reductase [NAD(P)H]: Cbs_2778.
Molybdoenzyme molybdenum cofactor <=> Guanylyl molybdenum cofactor. Molybdoenzyme molybdenum cofactor + GTP <=> Guanylyl molybdenum cofactor + Diphosphate (R11581, EC 2.7.7.77). Catalysed by molybdenum cofactor guanylyltransferase: Cbs_3794.
Molybdoenzyme molybdenum cofactor <=> Cytidylyl molybdenum cofactor. Molybdoenzyme molybdenum cofactor + CTP <=> Cytidylyl molybdenum cofactor + Diphosphate (R11582, EC 2.7.7.76). Catalysed by molybdenum cofactor cytidylyltransferase: Cbs_1983.
Dopamine <=> 3,4-Dihydroxyphenylacetaldehyde. Dopamine + H2O + Oxygen <=> 3,4-Dihydroxyphenylacetaldehyde + Ammonia + Hydrogen peroxide (R04300, EC 1.4.3.4). Catalysed by monoamine oxidase: Cbs_2598, Cbs_4105.
3-Methoxytyramine <=> 3-Methoxy-4-hydroxyphenylacetaldehyde. 3-Methoxytyramine + H2O + Oxygen <=> 3-Methoxy-4-hydroxyphenylacetaldehyde + Hydrogen peroxide + Ammonia (R04890, EC 1.4.3.4). Catalysed by monoamine oxidase: Cbs_2598, Cbs_4105.
5-Oxoproline <=> L-Glutamate. ATP + 5-Oxoproline + 2 H2O <=> ADP + Orthophosphate + L-Glutamate (R00251, EC 3.5.2.9). Catalysed by 5-oxoprolinase (ATP-hydrolysing) subunit A: Cbs_2759.
Propanoate <=> Propanoyl phosphate. ATP + Propanoate <=> ADP + Propanoyl phosphate (R01353, EC 2.7.2.1). Catalysed by acetate kinase: Cbs_1165.
D-Galactosamine 6-phosphate <=> D-Tagatose 6-phosphate. D-Galactosamine 6-phosphate + H2O <=> D-Tagatose 6-phosphate + Ammonia (R08365, EC 3.5.99.-). Catalysed by D-galactosamine 6-phosphate deaminase/isomerase: Cbs_2904.
D-Tagatose 6-phosphate <=> D-Tagatose 1,6-bisphosphate. D-Tagatose 6-phosphate + ATP <=> D-Tagatose 1,6-bisphosphate + ADP (R03236, EC 2.7.1.11). Catalysed by 6-phosphofructokinase 1: Cbs_4852; ATP-dependent phosphofructokinase / diphosphate-dependent phosphofructokinase: Cbs_0584, Cbs_0998.
D-Tagatose 6-phosphate <=> D-Tagatose 1,6-bisphosphate. CTP + D-Tagatose 6-phosphate <=> CDP + D-Tagatose 1,6-bisphosphate (R03237, EC 2.7.1.11). Catalysed by 6-phosphofructokinase 1: Cbs_4852.
D-Tagatose 6-phosphate <=> D-Tagatose 1,6-bisphosphate. UTP + D-Tagatose 6-phosphate <=> UDP + D-Tagatose 1,6-bisphosphate (R03238, EC 2.7.1.11). Catalysed by 6-phosphofructokinase 1: Cbs_4852.
D-Tagatose 6-phosphate <=> D-Tagatose 1,6-bisphosphate. ITP + D-Tagatose 6-phosphate <=> IDP + D-Tagatose 1,6-bisphosphate (R03239, EC 2.7.1.11). Catalysed by 6-phosphofructokinase 1: Cbs_4852.
Glycerone <=> Glycerone phosphate. Phosphoenolpyruvate + Glycerone <=> Pyruvate + Glycerone phosphate (R01012, EC 2.7.1.121). Catalysed by phosphoenolpyruvate---glycerone phosphotransferase subunit DhaK: Cbs_2148; phosphoenolpyruvate---glycerone phosphotransferase subunit DhaL: Cbs_2149; phosphoenolpyruvate---glycerone phosphotransferase subunit DhaM: Cbs_2150.
Glycerone <=> Glycerol. Glycerol + NAD+ <=> Glycerone + NADH + H+ (R01034, EC 1.1.1.6). Catalysed by glycerol dehydrogenase: gldA (Cbs_2753).
Agmatine <=> N-Carbamoylputrescine. Agmatine + H2O <=> N-Carbamoylputrescine + Ammonia (R01416, EC 3.5.3.12). Catalysed by agmatine deiminase: Cbs_1922.
N-Carbamoylputrescine <=> Putrescine. N-Carbamoylputrescine + H2O <=> Putrescine + CO2 + Ammonia (R01152, EC 3.5.1.53). Catalysed by N-carbamoylputrescine amidase: Cbs_1921.
4-Aminobutyraldehyde <=> 4-Aminobutanoate. 4-Aminobutyraldehyde + NADP+ + H2O <=> 4-Aminobutanoate + NADPH + H+ (R01986, EC 1.2.1.3). Catalysed by aldehyde dehydrogenase (NAD+): Cbs_0727, Cbs_0729, Cbs_1953.
4-Aminobutyraldehyde <=> 4-Aminobutanoate. 4-Aminobutyraldehyde + NAD+ + H2O <=> 4-Aminobutanoate + NADH + H+ (R02549, EC 1.2.1.3). Catalysed by aldehyde dehydrogenase (NAD+): Cbs_0727, Cbs_0729, Cbs_1953.
Putrescine <=> N-Acetylputrescine. Acetyl-CoA + Putrescine <=> CoA + N-Acetylputrescine (R01154, EC 2.3.1.57). Catalysed by diamine N-acetyltransferase: Cbs_0012.
Putrescine <=> 4-Aminobutyraldehyde. Putrescine + 2-Oxoglutarate <=> 4-Aminobutyraldehyde + L-Glutamate (R01155, EC 2.6.1.82). Catalysed by putrescine aminotransferase: Cbs_4934.
Agmatine <=> N1-[(S)-3-amino-3-carboxypropyl]agmatine. N1-[(S)-3-amino-3-carboxypropyl]agmatine + NADP+ + H2O <=> Agmatine + L-Aspartate 4-semialdehyde + NADPH + H+ (R13291, EC 1.5.1.55). Catalysed by carboxyaminopropylagmatine dehydrogenase: Cbs_4409.
N1-[(S)-3-amino-3-carboxypropyl]agmatine <=> N1-(3-Aminopropyl)agmatine. N1-[(S)-3-amino-3-carboxypropyl]agmatine <=> N1-(3-Aminopropyl)agmatine + CO2 (R13284, EC 4.1.1.127). Catalysed by carboxyaminopropylagmatine decarboxylase: Cbs_4408.
L-Noradrenaline <=> 3,4-Dihydroxymandelaldehyde. L-Noradrenaline + H2O + Oxygen <=> 3,4-Dihydroxymandelaldehyde + Ammonia + Hydrogen peroxide (R02532, EC 1.4.3.4). Catalysed by monoamine oxidase: Cbs_2598, Cbs_4105.
3,4-Dihydroxymandelaldehyde <=> L-Adrenaline. L-Adrenaline + H2O + Oxygen <=> 3,4-Dihydroxymandelaldehyde + Methylamine + Hydrogen peroxide (R02919, EC 1.4.3.4). Catalysed by monoamine oxidase: Cbs_2598, Cbs_4105.
L-Metanephrine <=> 3-Methoxy-4-hydroxyphenylglycolaldehyde. L-Metanephrine + H2O + Oxygen <=> 3-Methoxy-4-hydroxyphenylglycolaldehyde + Hydrogen peroxide + Methylamine (R04894, EC 1.4.3.4). Catalysed by monoamine oxidase: Cbs_2598, Cbs_4105.
3,4-Dihydroxymandelaldehyde <=> 3,4-Dihydroxyphenylethyleneglycol. 3,4-Dihydroxyphenylethyleneglycol + NAD+ <=> 3,4-Dihydroxymandelaldehyde + NADH + H+ (R04880, EC 1.1.1.1). Catalysed by acetaldehyde dehydrogenase / alcohol dehydrogenase: Cbs_0305.
L-Normetanephrine <=> 3-Methoxy-4-hydroxyphenylglycolaldehyde. L-Normetanephrine + H2O + Oxygen <=> 3-Methoxy-4-hydroxyphenylglycolaldehyde + Ammonia + Hydrogen peroxide (R04893, EC 1.4.3.4). Catalysed by monoamine oxidase: Cbs_2598, Cbs_4105.
N-Methylhydantoin <=> N-Carbamoylsarcosine. ATP + N-Methylhydantoin + 2 H2O <=> ADP + Orthophosphate + N-Carbamoylsarcosine (R03187, EC 3.5.2.14). Catalysed by N-methylhydantoinase A: Cbs_3519.
3'-Phosphoadenylyl sulfate <=> Adenylyl sulfate. 3'-Phosphoadenylyl sulfate + H2O <=> Adenylyl sulfate + Orthophosphate (R00508, EC 3.1.3.7). Catalysed by bifunctional oligoribonuclease and PAP phosphatase NrnA: Cbs_1204.
Galactitol <=> Galactitol 1-phosphate. Galactitol + Protein N(pi)-phospho-L-histidine <=> Galactitol 1-phosphate + Protein histidine (R05570, EC 2.7.1.200). Catalysed by galactitol PTS system EIIA component: Cbs_0220, Cbs_0541, Cbs_2498; galactitol PTS system EIIB component: Cbs_0221, Cbs_0542, Cbs_2499; galactitol PTS system EIIC component: Cbs_0222, Cbs_0543, Cbs_2500.
D-Galactose <=> D-Tagatose (R13545, EC 5.3.1.4). Catalysed by L-arabinose isomerase: Cbs_4457.
Arabinan <=> L-Arabinose. Arabinan + H2O <=> Arabinan + L-Arabinose (R01762, EC 3.2.1.55). Catalysed by alpha-L-arabinofuranosidase: Cbs_2360.
Lactose <=> alpha-D-Glucose + D-Galactose. Lactose + H2O <=> alpha-D-Glucose + D-Galactose (R01678, EC 3.2.1.23). Catalysed by beta-galactosidase: Cbs_1236.
Raffinose <=> Sucrose. Raffinose + H2O <=> D-Galactose + Sucrose (R01103, EC 3.2.1.22). Catalysed by alpha-galactosidase: Cbs_4359; alpha-galactosidase: Cbs_4441, Cbs_4442.
Raffinose <=> Melibiose. Raffinose + H2O <=> Melibiose + D-Fructose (R02410, EC 3.2.1.26). Catalysed by beta-fructofuranosidase: Cbs_3773, Cbs_3877, Cbs_5010.
Melibiose <=> D-Glucose. Melibiose + H2O <=> D-Galactose + D-Glucose (R01101, EC 3.2.1.22). Catalysed by alpha-galactosidase: Cbs_4359; alpha-galactosidase: Cbs_4441, Cbs_4442.
Stachyose <=> D-Gal alpha 1->6D-Gal alpha 1->6D-Glucose. Stachyose + H2O <=> D-Gal alpha 1->6D-Gal alpha 1->6D-Glucose + D-Fructose (R03635, EC 3.2.1.26). Catalysed by beta-fructofuranosidase: Cbs_3773, Cbs_3877, Cbs_5010.
D-Gal alpha 1->6D-Gal alpha 1->6D-Glucose <=> D-Galactose. D-Gal alpha 1->6D-Gal alpha 1->6D-Glucose + H2O <=> D-Galactose + Melibiose (R05549, EC 3.2.1.22). Catalysed by alpha-galactosidase: Cbs_4359; alpha-galactosidase: Cbs_4441, Cbs_4442.
Raffinose <=> Stachyose. Stachyose + H2O <=> Raffinose + D-Galactose (R03634, EC 3.2.1.22). Catalysed by alpha-galactosidase: Cbs_4359; alpha-galactosidase: Cbs_4441, Cbs_4442.
sn-Glycerol 3-phosphate <=> Glycerone phosphate. sn-Glycerol 3-phosphate + NAD+ <=> Glycerone phosphate + NADH + H+ (R00842, EC 1.1.1.94). Catalysed by glycerol-3-phosphate dehydrogenase (NAD(P)+): gpsA (Cbs_1135), Cbs_2503.
sn-Glycerol 3-phosphate <=> Glycerone phosphate. sn-Glycerol 3-phosphate + NADP+ <=> Glycerone phosphate + NADPH + H+ (R00844, EC 1.1.1.94). Catalysed by glycerol-3-phosphate dehydrogenase (NAD(P)+): gpsA, Cbs_2503.
sn-Glycerol 3-phosphate <=> Glycerol. ATP + Glycerol <=> ADP + sn-Glycerol 3-phosphate (R00847, EC 2.7.1.30). Catalysed by glycerol kinase: glpK (Cbs_4509).
sn-Glycerol 3-phosphate <=> Glycerone phosphate. sn-Glycerol 3-phosphate + FAD <=> Glycerone phosphate + FADH2 (R00848, EC 1.1.5.3). Catalysed by glycerol-3-phosphate dehydrogenase: Cbs_4508.
sn-Glycerol 3-phosphate <=> 1-Acyl-sn-glycerol 3-phosphate. Acyl phosphate + sn-Glycerol 3-phosphate <=> 1-Acyl-sn-glycerol 3-phosphate + Orthophosphate (R12241, EC 2.3.1.275). Catalysed by acyl phosphate:glycerol-3-phosphate acyltransferase: Cbs_3839.
1,2-Diacyl-sn-glycerol <=> Phosphatidate. ATP + 1,2-Diacyl-sn-glycerol <=> ADP + Phosphatidate (R02240, EC 2.7.1.107). Catalysed by diacylglycerol kinase (ATP): Cbs_0844.
1,2-Diacyl-sn-glycerol <=> 3-D-Glucosyl-1,2-diacylglycerol. UDP-glucose + 1,2-Diacyl-sn-glycerol <=> UDP + 3-D-Glucosyl-1,2-diacylglycerol (R02689, EC 2.4.1.315). Catalysed by processive 1,2-diacylglycerol beta-glucosyltransferase: Cbs_0400.
3-D-Glucosyl-1,2-diacylglycerol <=> Diglucosyldiacylglycerol. 3-D-Glucosyl-1,2-diacylglycerol + UDP-glucose <=> Diglucosyldiacylglycerol + UDP (R04377, EC 2.4.1.315). Catalysed by processive 1,2-diacylglycerol beta-glucosyltransferase: Cbs_0400.
Diglucosyldiacylglycerol <=> Glycerophosphoglycoglycerolipid. Phosphatidylglycerol + Diglucosyldiacylglycerol <=> 1,2-Diacyl-sn-glycerol + Glycerophosphoglycoglycerolipid (R05081, EC 2.7.8.20). Catalysed by lipoteichoic acid synthase: Cbs_0372, Cbs_4667.
alpha-Kojibiosyldiacylglycerol <=> Glycerophosphoglycoglycerolipid. Phosphatidylglycerol + alpha-Kojibiosyldiacylglycerol <=> 1,2-Diacyl-sn-glycerol + Glycerophosphoglycoglycerolipid (R10849, EC 2.7.8.20). Catalysed by lipoteichoic acid synthase: Cbs_0372, Cbs_4667.
N-Acetyl-D-glucosamine 6-phosphate <=> D-Glucosamine 6-phosphate. N-Acetyl-D-glucosamine 6-phosphate + H2O <=> D-Glucosamine 6-phosphate + Acetate (R02059, EC 3.5.1.25). Catalysed by N-acetylglucosamine-6-phosphate deacetylase: Cbs_4564.
N-Acetyl-D-glucosamine 6-phosphate <=> N-Acetylmuramic acid 6-phosphate. (R)-Lactate + N-Acetyl-D-glucosamine 6-phosphate <=> N-Acetylmuramic acid 6-phosphate + H2O (R08555, EC 4.2.1.126). Catalysed by N-acetylmuramic acid 6-phosphate etherase: murQ (Cbs_1917).
Ethylene glycol <=> Glycolaldehyde. Ethylene glycol + NAD+ <=> Glycolaldehyde + NADH + H+ (R01781, EC 1.1.1.77). Catalysed by lactaldehyde reductase: Cbs_0455.
Lactosylceramide <=> Globotriaosylceramide. H2O + Globotriaosylceramide <=> D-Galactose + Lactosylceramide (R05961, EC 3.2.1.22). Catalysed by alpha-galactosidase: Cbs_4359; alpha-galactosidase: Cbs_4441, Cbs_4442.
5-Dehydro-4-deoxy-D-glucuronate <=> (4S)-4,6-Dihydroxy-2,5-dioxohexanoate (R04383, EC 5.3.1.17). Catalysed by 4-deoxy-L-threo-5-hexosulose-uronate ketol-isomerase: Cbs_0447, Cbs_2458.
4-Deoxy-L-threo-hex-4-enopyranuronate <=> 5-Dehydro-4-deoxy-D-glucuronate (R13196, EC 4.2.99.25). Catalysed by unsaturated pyranuronate lyase: Cbs_3368.
CDP-diacylglycerol <=> Phosphatidylglycerophosphate. CDP-diacylglycerol + sn-Glycerol 3-phosphate <=> CMP + Phosphatidylglycerophosphate (R01801, EC 2.7.8.5). Catalysed by CDP-diacylglycerol---glycerol-3-phosphate 3-phosphatidyltransferase: Cbs_1215, Cbs_3473.
Cardiolipin <=> Phosphatidylglycerol. 2 Phosphatidylglycerol <=> Cardiolipin + Glycerol (R07390, EC 2.7.8.-). Catalysed by cardiolipin synthase A/B: Cbs_4589.
D-Glucose 6-phosphate <=> D-Glucose. ATP + D-Glucose <=> ADP + D-Glucose 6-phosphate (R00299, EC 2.7.1.2). Catalysed by glucokinase: Cbs_3517, Cbs_3810, Cbs_4567, Cbs_4895.
D-Glucose 6-phosphate <=> D-Fructose 6-phosphate (R00771, EC 5.3.1.9). Catalysed by glucose-6-phosphate isomerase: pgi.
D-Ornithine <=> 5-Amino-2-oxopentanoic acid. D-Ornithine + 2-Oxo acid <=> 5-Amino-2-oxopentanoic acid + D-Amino acid (R02459, EC 2.6.1.21). Catalysed by D-alanine transaminase: Cbs_2762.
Lactosylceramide <=> Glucosylceramide. Lactosylceramide + H2O <=> Glucosylceramide + D-Galactose (R03355, EC 3.2.1.23). Catalysed by beta-galactosidase: Cbs_1236.
Cys-Gly <=> Glycine + L-Cysteine. Cys-Gly + H2O <=> L-Cysteine + Glycine (R00899, EC 3.4.11.1, 3.4.13.-). Catalysed by leucyl aminopeptidase: Cbs_2737; dipeptidase D: Cbs_0486.
R-S-Cysteinylglycine <=> S-Substituted L-cysteine. R-S-Cysteinylglycine + H2O <=> S-Substituted L-cysteine + Glycine (R04951, EC 3.4.11.1, 3.4.13.-). Catalysed by leucyl aminopeptidase: Cbs_2737; dipeptidase D: Cbs_0486.
Glutathione disulfide <=> Glutathione. Hydrogen peroxide + 2 Glutathione <=> Glutathione disulfide + 2 H2O (R00274, EC 1.11.1.9). Catalysed by glutathione peroxidase: Cbs_0389, Cbs_0777.
Nitroalkane <=> Nitrite. Ethylnitronate + Oxygen + Reduced FMN <=> Acetaldehyde + Nitrite + FMN + H2O (R00025, EC 1.13.12.16). Catalysed by nitronate monooxygenase: Cbs_0472.
4-Hydroxy-2-oxoglutarate <=> Glyoxylate. 4-Hydroxy-2-oxoglutarate <=> Pyruvate + Glyoxylate (R00470, EC 4.1.3.42). Catalysed by 2-dehydro-3-deoxyphosphogluconate aldolase / (4S)-4-hydroxy-2-oxoglutarate aldolase: Cbs_0462, Cbs_1836, Cbs_2201.
L-Asparagine <=> L-Aspartate. L-Asparagine + H2O <=> L-Aspartate + Ammonia (R00485, EC 3.5.1.1). Catalysed by L-asparaginase: Cbs_2395.
L-Asparagine <=> L-Aspartate. ATP + L-Aspartate + L-Glutamine + H2O <=> AMP + Diphosphate + L-Asparagine + L-Glutamate (R00578, EC 6.3.5.4). Catalysed by asparagine synthase (glutamine-hydrolysing): Cbs_1034.
ITP <=> IMP. ITP + H2O <=> IMP + Diphosphate (R00720, EC 3.6.1.66). Catalysed by XTP/dITP diphosphohydrolase: Cbs_0356.
ITP <=> IDP. ATP + IDP <=> ADP + ITP (R00722, EC 2.7.4.6). Catalysed by nucleoside-diphosphate kinase: Cbs_4232.
Ethanol <=> Acetaldehyde. Ethanol + NAD+ <=> Acetaldehyde + NADH + H+ (R00754, EC 1.1.1.1). Catalysed by acetaldehyde dehydrogenase / alcohol dehydrogenase: Cbs_0305.
Maltose 6'-phosphate <=> D-Glucose 6-phosphate. H2O + Maltose 6'-phosphate <=> D-Glucose + D-Glucose 6-phosphate (R00838, EC 3.2.1.122). Catalysed by maltose-6'-phosphate glucosidase: Cbs_4704, Cbs_4805, Cbs_5018.
